43770.575 (emmamglass/PATHGENN): Glucosinolate biosynthesis
Organism: Corynebacterium striatum
6 reactions and 1 gene.
The model file names no subsystems; reactions are grouped by the subsystem or pathway that their identifiers have in BiGG, VMH, KEGG or MetaCyc, so a group may be only a fragment of its pathway.
The model names genes by KEGG entries, such as cstr:CBE89_07735. These are probably homologs, not this organism's own genes.

1. 2-(2'-methylthio)ethylmalate hydroxymutase, EC 5.4.4.-
   2-(2'-Methylthio)ethylmalate <=> 3-(2'-Methylthio)ethylmalate  (cytosol)
   Genes: cstr:CBE89_07735

2. 2-(3'-methylthio)heptylmalate hydroxymutase, EC 5.4.4.-
   2-(7'-Methylthio)heptylmalate <=> 3-(7'-Methylthio)heptylmalate  (cytosol)
   Genes: cstr:CBE89_07735

3. 2-(3'-methylthio)butylmalate hydroxymutase, EC 5.4.4.-
   2-(4'-Methylthio)butylmalate <=> 3-(4'-Methylthio)butylmalate  (cytosol)
   Genes: cstr:CBE89_07735

4. 2-(3'-methylthio)pentylmalate hydroxymutase, EC 5.4.4.-
   2-(5'-Methylthio)pentylmalate <=> 3-(5'-Methylthio)pentylmalate  (cytosol)
   Genes: cstr:CBE89_07735

5. 2-(3'-methylthio)hexylmalate hydroxymutase, EC 5.4.4.-
   2-(6'-Methylthio)hexylmalate <=> 3-(6'-Methylthio)hexylmalate  (cytosol)
   Genes: cstr:CBE89_07735

6. 2-(3'-methylthio)propylmalate hydroxymutase, EC 5.4.4.-
   2-(3'-Methylthio)propylmalate <=> 3-(3'-Methylthio)propylmalate  (cytosol)
   Genes: cstr:CBE89_07735